A KEGG organism pathway
Organism: Mycoplasmopsis fermentans JER (Prokaryotes > Bacteria > Mycoplasmatota > Mycoplasmopsis)
Derived from the reference map by orthology, which does not show that the pathway is active here.

## Reaction sequence 1 (genes listed for only part of it)
1. UMP <=> UDP. ATP + UMP <=> ADP + UDP (R00158, EC 2.7.4.22). Catalysed by uridylate kinase: pyrH (MFE_07080).
2. UDP <=> UTP. Reaction R00156. No gene is listed for this step.
3. UTP => CTP. ATP + UTP + Ammonia <=> ADP + Orthophosphate + CTP (R00571, EC 6.3.4.2). Catalysed by CTP synthase: pyrG (MFE_06740). Alternatively: ATP + UTP + L-Glutamine + H2O <=> ADP + Orthophosphate + CTP + L-Glutamate (R00573, EC 6.3.4.2). Catalysed by CTP synthase: pyrG.
4. CTP <=> CDP. Reaction R00570. No gene is listed for this step.

## Reaction sequence 2 (genes listed for only part of it)
1. Tetrahydrofolate => 5,10-Methylenetetrahydrofolate. 5,10-Methylenetetrahydrofolate + Glycine + H2O <=> Tetrahydrofolate + L-Serine (R00945, EC 2.1.2.1). Catalysed by glycine hydroxymethyltransferase: glyA (MFE_01080).
2. 5,10-Methylenetetrahydrofolate <=> 5,10-Methenyltetrahydrofolate. 5,10-Methylenetetrahydrofolate + NADP+ <=> 5,10-Methenyltetrahydrofolate + NADPH (R01220, EC 1.5.1.5). Catalysed by methylenetetrahydrofolate dehydrogenase (NADP+) / methenyltetrahydrofolate cyclohydrolase: folD (MFE_01740).
3. 5,10-Methenyltetrahydrofolate <=> 10-Formyltetrahydrofolate. 5,10-Methenyltetrahydrofolate + H2O <=> 10-Formyltetrahydrofolate + H+ (R01655, EC 3.5.4.9). Catalysed by methylenetetrahydrofolate dehydrogenase (NADP+) / methenyltetrahydrofolate cyclohydrolase: folD.
4. 10-Formyltetrahydrofolate => Tetrahydrofolate. Reaction R00943. No gene is listed for this step.

## Further reactions
- L-Glutamate => L-Glutamyl-tRNA(Glu). tRNA(Glu) + L-Glutamate + ATP <=> L-Glutamyl-tRNA(Glu) + Diphosphate + AMP (R05578, EC 6.1.1.17, 6.1.1.24). Catalysed by glutamyl-tRNA synthetase: gluS (MFE_05740).
- 5-Amino-6-(5'-phospho-D-ribitylamino)uracil => 5-Amino-6-(1-D-ribitylamino)uracil. 5-Amino-6-(5'-phospho-D-ribitylamino)uracil + H2O <=> 5-Amino-6-(1-D-ribitylamino)uracil + Orthophosphate (R07280, EC 3.1.3.104). Catalysed by 5-amino-6-(5-phospho-D-ribitylamino)uracil phosphatase: MFE_01010.
- Riboflavin => FMN. ATP + Riboflavin <=> ADP + FMN (R00549, EC 2.7.1.26). Catalysed by riboflavin kinase / FMN adenylyltransferase: ribF (MFE_03010).
- FMN => FAD. ATP + FMN <=> Diphosphate + FAD (R00161, EC 2.7.7.2). Catalysed by riboflavin kinase / FMN adenylyltransferase: ribF.
- Adenylyl-[sulfur-carrier protein] => Thiocarboxy-[sulfur-carrier protein]. [Enzyme]-S-sulfanylcysteine + Adenylyl-[sulfur-carrier protein] + Reduced acceptor <=> AMP + Thiocarboxy-[sulfur-carrier protein] + [Enzyme]-cysteine + Acceptor (R07461, EC 2.8.1.4). Catalysed by tRNA uracil 4-sulfurtransferase: thiI (MFE_06300).
- Nicotinate D-ribonucleotide => Deamino-NAD+. ATP + Nicotinate D-ribonucleotide <=> Diphosphate + Deamino-NAD+ (R03005, EC 2.7.7.18). Catalysed by nicotinate-nucleotide adenylyltransferase: nadD (MFE_01460).
- Deamino-NAD+ => NAD+. ATP + Deamino-NAD+ + Ammonia <=> AMP + Diphosphate + NAD+ (R00189, EC 6.3.1.5). Catalysed by NAD+ synthase: nadE (MFE_00140).
- D-Glucose 1-phosphate => UDP-glucose. UTP + D-Glucose 1-phosphate <=> Diphosphate + UDP-glucose (R00289, EC 2.7.7.9). Catalysed by UTP--glucose-1-phosphate uridylyltransferase: galU (MFE_05250).
- Pantetheine 4'-phosphate => Dephospho-CoA. ATP + Pantetheine 4'-phosphate <=> Diphosphate + Dephospho-CoA (R03035, EC 2.7.7.3). Catalysed by pantetheine-phosphate adenylyltransferase: ppat (MFE_01690).
- Dephospho-CoA => CoA. ATP + Dephospho-CoA <=> ADP + CoA (R00130, EC 2.7.1.24). Catalysed by dephospho-CoA kinase: MFE_00820.
- 3-Aminopropanal => beta-Alanine. 3-Aminopropanal + NAD+ + H2O <=> beta-Alanine + NADH + H+ (R00904, EC 1.2.1.3). Catalysed by aldehyde dehydrogenase (NAD+): MFE_08180.
- AMP => ADP. ATP + AMP <=> 2 ADP (R00127, EC 2.7.4.3). Catalysed by adenylate kinase: adk (MFE_06260).
- Enzyme N6-(dihydrolipoyl)lysine <=> Enzyme N6-(lipoyl)lysine. Enzyme N6-(dihydrolipoyl)lysine + NAD+ <=> Enzyme N6-(lipoyl)lysine + NADH + H+ (R07618, EC 1.8.1.4). Catalysed by dihydrolipoyl dehydrogenase: pdhD (MFE_06870).
- L-Methionine => S-Adenosyl-L-methionine. Orthophosphate + Diphosphate + S-Adenosyl-L-methionine <=> ATP + L-Methionine + H2O (R00177, EC 2.5.1.6). Catalysed by S-adenosylmethionine synthetase: MFE_06480.
- Nicotinate => Nicotinate D-ribonucleotide. Nicotinate D-ribonucleotide + Diphosphate + ADP + Orthophosphate <=> Nicotinate + 5-Phospho-alpha-D-ribose 1-diphosphate + ATP + H2O + H+ (R01724, EC 6.3.4.21). Catalysed by nicotinate phosphoribosyltransferase: pncB (MFE_04810).
- Octanoic acid => [Lipoyl-carrier protein E2]-N6-octanoyl-L-lysine. ATP + Octanoic acid + Lipoyl-carrier protein E2 <=> [Lipoyl-carrier protein E2]-N6-octanoyl-L-lysine + AMP + Diphosphate (R12429, EC 6.3.1.20). Catalysed by lipoate---protein ligase: lplA (MFE_00460).

Name of this pathway: Biosynthesis of cofactors - Mycoplasmopsis fermentans JER
KEGG pathway mfr01240
Class: Pathway map
